SRR9220787.asm1 (Gibbons-Lab/2021_microbiome_course_data): Vitamin B12 and protoheme metabolism
Organism: an organism or community that the file does not name
3 reactions and 2 genes.
The model file names no subsystems; reactions are grouped by the subsystem or pathway that their identifiers have in BiGG, VMH, KEGG or MetaCyc, so a group may be only a fragment of its pathway.

- Adenosyl cobinamide + GTP <-> Adenosyl cobinamide phosphate + GDP + H+ in the cytosol. GDOCBIK, encoded by k141_30_9.
- S-Adenosyl-L-methionine + 7 H+ + Uroporphyrinogen III -> S-Adenosyl-L-homocysteine + Precorrin-1 in the cytosol. SAMU3, encoded by k141_59_115.
- S-Adenosyl-L-methionine + Precorrin-1 -> S-Adenosyl-L-homocysteine + Dihydrosirohydrochlorin + 8 H+ in the cytosol. ALMPC, encoded by k141_59_115.